28091.9 (emmamglass/PATHGENN): Phenylalanine, tyrosine and tryptophan biosynthesis
Organism: Neisseria weaveri
19 reactions and 23 genes.
The model file names no subsystems; reactions are grouped by the subsystem or pathway that their identifiers have in BiGG, VMH, KEGG or MetaCyc, so a group may be only a fragment of its pathway.
Gene identifiers with a prefix, such as nbl:GJV52_01865, appear to be sequence matches in KEGG and can belong to other species.

1. Dahpsyn-Rxn.N (rxn38069_c), EC 2.5.1.54, 4.1.2.15
   D-Erythrose4-phosphate + H2O + Phosphoenolpyruvate => Phosphate + DAHP  (cytosol)
   Genes: nbl:GJV52_01865 or nwe:SAMEA3174300_1714

2. 3-Dehydroquinate-Synthase-Rxn.D (rxn32559_c), EC 4.2.3.4
   DAHP => 5-Dehydroquinate + Phosphate  (cytosol)
   Genes: nwe:SAMEA3174300_1128

3. 3-DEHYDROQUINATE-DEHYDRATASE-RXN (rxn30580_c), EC 4.2.1.10
   5-Dehydroquinate <=> 3-Dehydroshikimate + H2O  (cytosol)
   Genes: nwe:SAMEA3174300_0445

4. Shikimate 5-Dehydrogenase (rxn27110_c), EC 1.1.1.25, 1.1.1.282
   NADP + Shikimate <=> NADPH + H+ + 3-Dehydroshikimate  (cytosol)
   Genes: ptp:RCA23_c30470 or nwe:SAMEA3174300_2000

5. L-Arogenate hydro-lyase (decarboxylating) (rxn19253_c), EC 4.2.1.51, 4.2.1.91
   Pretyrosine + H+ => H2O + CO2 + L-Phenylalanine  (cytosol)
   Genes: fva:FV113G1_16900 or bbay:A4V04_08065 or nwe:SAMEA3174300_1207

6. L-arogenate:2-oxoglutarate aminotransferase (rxn37694_c), EC 2.6.1.57, 2.6.1.78
   Oxaloacetate + Pretyrosine <=> L-Aspartate + Prephenate  (cytosol)
   Genes: nwe:SAMEA3174300_0143

7. Prephenate Dehydratase (rxn33346_c), EC 4.2.1.51, 4.2.1.91
   Prephenate + H+ => Phenylpyruvate + H2O + CO2  (cytosol)
   Genes: fva:FV113G1_16900 or bbay:A4V04_08065 or nwe:SAMEA3174300_1207

8. Prephenate Dehydrogenase (rxn33078_c), EC 1.3.1.12
   NAD + Prephenate => NADH + CO2 + p-hydroxyphenylpyruvate  (cytosol)
   Genes: nwe:SAMEA3174300_0060

9. ATP:shikimate 3-phosphotransferase (rxn38710_c), EC 2.7.1.71
   Shikimate + ATP <=> 3-phosphoshikimate + ADP + H+  (cytosol)
   Genes: nwe:SAMEA3174300_1127

10. 3-Phosphoshikimate 1-Carboxyvinyltransferase (rxn33166_c), EC 2.5.1.19
   Phosphoenolpyruvate + 3-phosphoshikimate => Phosphate + 5-O--1-Carboxyvinyl-3-phosphoshikimate  (cytosol)
   Genes: nwe:SAMEA3174300_0915

11. Chorismate Synthase (rxn32460_c), EC 4.2.3.5
   5-O--1-Carboxyvinyl-3-phosphoshikimate => Chorismate + Phosphate  (cytosol)
   Genes: nwe:SAMEA3174300_0322

12. ANS (rxn38043_c), EC 4.1.3.27
   L-Glutamine + Chorismate => Pyruvate + L-Glutamate + H+ + Anthranilate  (cytosol)
   Genes: nwe:SAMEA3174300_0971 or nwe:SAMEA3174300_0939

13. ANPRT (rxn38274_c), EC 2.4.2.18
   Anthranilate + PRPP => N-5-phosphoribosyl-anthranilate + PPi + H+  (cytosol)
   Genes: daa:AKL17_1428 or nwe:SAMEA3174300_0972

14. Pra Isomerase (rxn28082_c), EC 5.3.1.24
   N-5-phosphoribosyl-anthranilate <=> 1-(2-carboxyphenylamino)-1-deoxyribulose 5-phosphate  (cytosol)
   Genes: nwe:SAMEA3174300_1101

15. 1-(2-Carboxyphenylamino)-1-deoxy-D-ribulose-5-phosphate (rxn33706_c), EC 4.1.1.48
   H+ + 1-(2-carboxyphenylamino)-1-deoxyribulose 5-phosphate => H2O + CO2 + Indoleglycerol phosphate  (cytosol)
   Genes: nwe:SAMEA3174300_1444

16. (1S,2R)-1-C-(Indol-3-Yl)Glycerol 3-Phosphate D-Glyceraldehyde-3-Phosphate-Lyase (rxn33281_c), EC 4.1.2.8, 4.2.1.20
   Indoleglycerol phosphate <=> indol + Glyceraldehyde3-phosphate  (cytosol)
   Genes: nwe:SAMEA3174300_1145 or nwe:SAMEA3174300_1100 or nwe:SAMEA3174300_0141

17. L-Serine hydro-lyase (adding indoleglycerol-phosphate) (rxn30979_c), EC 4.2.1.122, 4.2.1.20
   L-Serine + indol => L-Tryptophan + H2O  (cytosol)
   Genes: nwe:SAMEA3174300_1145 or nwe:SAMEA3174300_1100 or nwe:SAMEA3174300_0141

18. Chorismate Pyruvate-Lyase (Amino-Accepting; Anthranilate-Forming) (rxn32242_c), EC 4.1.3.27
   NH3 + Chorismate => H2O + Pyruvate + H+ + Anthranilate  (cytosol)
   Genes: nwe:SAMEA3174300_0971 or nwe:SAMEA3174300_0939

19. Chorismate Mutase (rxn33299_c), EC 5.4.99.5
   Chorismate => Prephenate  (cytosol)
   Genes: nwe:SAMEA3174300_1207